One subsystem of iAB965 (AJBones/PhD-Models), a genome-scale metabolic model of an organism or community that the file does not name: 20 reactions and 24 genes.

1. L-Arogenate hydro-lyase (decarboxylating)
   L-Arogenate => CO2 + H2O + L-Phenylalanine  (cytoplasm)
   Genes: gp_Cbei___FOUR____FIVE____SEVEN____THREE__

2. Phosphoenolpyruvate:D-erythrose-4-phosphate, EC 2.5.1.54
   D-Erythrose 4-phosphate + H2O + Phosphoenolpyruvate => 2-Dehydro-3-deoxy-D-arabino-heptonate 7-phosphate + Phosphate  (cytoplasm)
   Genes: gp_Cbei___ZERO____SIX____NINE____TWO__ or gp_Cbei___TWO____FOUR____THREE____EIGHT__ or gp_Cbei___FOUR____FIVE____SEVEN____SEVEN__ or gp_Cbei___FOUR____FIVE____SIX____NINE__

3. 2-Dehydro-3-deoxy-D-arabino-heptonate 7-phosphate phosphate-lyase, EC 4.2.3.4
   2-Dehydro-3-deoxy-D-arabino-heptonate 7-phosphate => 3-Dehydroquinate + Phosphate  (cytoplasm)
   Genes: gp_Cbei___FOUR____FIVE____SEVEN____SIX__ or gp_Cbei___FOUR____ZERO____NINE____TWO__

4. 3-Dehydroquinate hydro-lyase
   3-Dehydroquinate <=> 3-Dehydroshikimate + H2O  (cytoplasm)
   Genes: gp_Cbei___THREE____SIX____TWO____SEVEN__ or gp_Cbei___FOUR____FIVE____SEVEN____ZERO__

5. Shikimate:NADP+ 3-oxidoreductase
   3-Dehydroshikimate + H+ + NADPH => NADP+ + Shikimate  (cytoplasm)
   Genes: gp_Cbei___FOUR____FIVE____SEVEN____TWO__

6. ATP:shikimate 3-phosphotransferase, EC 2.7.1.71
   ATP + Shikimate => ADP + H+ + Shikimate 5-phosphate  (cytoplasm)
   Genes: gp_Cbei___FOUR____FIVE____SEVEN____ONE__

7. Phosphoenolpyruvate:3-phosphoshikimate, EC 2.5.1.19
   Phosphoenolpyruvate + Shikimate 5-phosphate <=> 5-O-(1-Carboxyvinyl)-3-phosphoshikimate + Phosphate  (cytoplasm)
   Genes: gp_Cbei___FOUR____FIVE____SEVEN____FIVE__

8. 5-O-(1-Carboxyvinyl)-3-phosphoshikimate phosphate-lyase, EC 4.2.3.5
   5-O-(1-Carboxyvinyl)-3-phosphoshikimate => chorismate + Phosphate  (cytoplasm)
   Genes: gp_Cbei___FOUR____FIVE____SEVEN____FOUR__

9. Chorismate pyruvate-lyase (amino-accepting), EC 4.1.3.27
   chorismate + L-Glutamine => Anthranilate + L-Glutamate + H+ + Pyruvate  (cytoplasm)
   Genes: gp_Cbei___ONE____SEVEN____FOUR____NINE__ or gp_Cbei___ONE____SEVEN____FIVE____ZERO__ or gp_Cbei___FOUR____ONE____ONE____NINE__

10. N-(5-Phospho-D-ribosyl)anthranilate:pyrophosphate, EC 2.4.2.18
   Anthranilate + 5-Phospho-alpha-D-ribose 1-diphosphate => Diphosphate + N-(5-Phospho-D-ribosyl)anthranilate  (cytoplasm)
   Genes: gp_Cbei___ONE____SEVEN____FIVE____ONE__

11. N-(5-Phospho-beta-D-ribosyl)anthranilate ketol-isomerase, EC 5.3.1.24
   N-(5-Phospho-D-ribosyl)anthranilate <=> 1-(2-Carboxyphenylamino)-1-deoxy-D-ribulose 5-phosphate  (cytoplasm)
   Genes: gp_Cbei___ONE____SEVEN____FIVE____THREE__

12. 1-(2-Carboxyphenylamino)-1-deoxy-D-ribulose-5-phosphate, EC 4.1.1.48
   1-(2-Carboxyphenylamino)-1-deoxy-D-ribulose 5-phosphate + H+ => C-(3-Indolyl)-glycerol 3-phosphate + CO2 + H2O  (cytoplasm)
   Genes: gp_Cbei___ONE____SEVEN____FIVE____TWO__

13. L-Serine hydro-lyase (adding indoleglycerol-phosphate), EC 4.2.1.20
   C-(3-Indolyl)-glycerol 3-phosphate + L-Serine => Glyceraldehyde 3-phosphate + H2O + L-Tryptophan  (cytoplasm)
   Genes: gp_Cbei___ONE____SEVEN____FIVE____FIVE__ or gp_Cbei___ONE____SEVEN____FIVE____FOUR__

14. (1S,2R)-1-C-(indol-3-yl)glycerol 3-phosphate, EC 4.1.2.8, 4.2.1.20
   C-(3-Indolyl)-glycerol 3-phosphate <=> Glyceraldehyde 3-phosphate + Indole  (cytoplasm)
   Genes: gp_Cbei___ONE____SEVEN____FIVE____FIVE__ or gp_Cbei___ONE____SEVEN____FIVE____SIX__

15. L-Serine hydro-lyase (adding indoleglycerol-phosphate), EC 4.2.1.122, 4.2.1.20
   Indole + L-Serine => H2O + L-Tryptophan  (cytoplasm)
   Genes: gp_Cbei___ONE____SEVEN____FIVE____FIVE__ or gp_Cbei___ONE____SEVEN____FIVE____FIVE__

16. Chorismate pyruvate-lyase (amino-accepting), EC 4.1.3.27
   chorismate + Ammonium => Anthranilate + H+ + H2O + Pyruvate  (cytoplasm)
   Genes: gp_Cbei___ONE____SEVEN____FOUR____NINE__ or gp_Cbei___ONE____SEVEN____FIVE____ZERO__

17. Chorismate pyruvatemutase, EC 5.4.99.5
   chorismate => Prephenate  (cytoplasm)
   Genes: gp_Cbei___ONE____TWO____NINE____FIVE__ or gp_Cbei___FOUR____FIVE____SEVEN____THREE__

18. prephenate dehydrogenase, EC 1.3.1.13
   NADP+ + Prephenate => 3-(4-Hydroxyphenyl)pyruvate + CO2 + NADPH  (cytoplasm)
   Genes: gp_Cbei___FOUR____FIVE____SIX____EIGHT__

19. Prephenate hydro-lyase (decarboxylating), EC 4.2.1.51, 4.2.1.91
   H+ + Prephenate => CO2 + H2O + Phylloquinone  (cytoplasm)
   Genes: gp_Cbei___FOUR____FIVE____SEVEN____THREE__

20. shikimate:NAD+ 3-oxidoreductase
   3-Dehydroshikimate + H+ + NADH => NAD+ + Shikimate  (cytoplasm)
   Genes: gp_Cbei___FOUR____FIVE____SEVEN____TWO__

Genes: gp_Cbei___FOUR____FIVE____SEVEN____THREE__, gp_Cbei___ONE____SEVEN____FIVE____ONE__, gp_Cbei___ONE____SEVEN____FOUR____NINE__, gp_Cbei___ONE____SEVEN____FIVE____ZERO__, gp_Cbei___FOUR____ONE____ONE____NINE__, gp_Cbei___ONE____TWO____NINE____FIVE__, gp_Cbei___FOUR____FIVE____SEVEN____FOUR__, gp_Cbei___ZERO____SIX____NINE____TWO__, gp_Cbei___TWO____FOUR____THREE____EIGHT__, gp_Cbei___FOUR____FIVE____SEVEN____SEVEN__, gp_Cbei___FOUR____FIVE____SIX____NINE__, gp_Cbei___THREE____SIX____TWO____SEVEN__, gp_Cbei___FOUR____FIVE____SEVEN____ZERO__, gp_Cbei___FOUR____FIVE____SEVEN____SIX__, gp_Cbei___FOUR____ZERO____NINE____TWO__, gp_Cbei___ONE____SEVEN____FIVE____TWO__, gp_Cbei___FOUR____FIVE____SIX____EIGHT__, gp_Cbei___ONE____SEVEN____FIVE____THREE__, gp_Cbei___FOUR____FIVE____SEVEN____FIVE__, gp_Cbei___FOUR____FIVE____SEVEN____TWO__, gp_Cbei___FOUR____FIVE____SEVEN____ONE__, gp_Cbei___ONE____SEVEN____FIVE____FIVE__, gp_Cbei___ONE____SEVEN____FIVE____FOUR__, gp_Cbei___ONE____SEVEN____FIVE____SIX__

Subsystem: Phenylalanine, tyrosine and tryptophan biosynthesis